Organism: Mus musculus
Category: Metabolite Pathway / Metabolic
Propagated by homology from PW041205

Summary:
A triglyceride (TG, triacylglycerol, TAG, or triacylglyceride) is an ester derived from glycerol and three fatty acids. Triglycerides are the main constituents of body fat in humans and other animals, as well as vegetable fat. They are also present in the blood to enable the bidirectional transference of adipose fat and blood glucose from the liver, and are a major component of human skin oils. (Wikipedia) De novo biosynthesis of triglycerides is also known as the phosphatidic acid pathway, and it is mainly associated with the liver and adipose tissue. All membrane-localized enzymes are coloured dark green in the image. First, dihydroxyacetone phosphate (or glycerone phosphate) from glycolysis is used by the cytosolic enzyme glycerol-3-phosphate dehydrogenase [NAD(+)] to synthesize sn-glycerol 3-phosphate. Second, the mitochondrial outer membrane enzyme glycerol-3-phosphate acyltransferase esterifies an acyl-group to the sn-1 position of sn-glycerol 3-phosphate to form 1-acyl-sn-glycerol 3-phosphate (lysophosphatidic acid or LPA). The next three steps are localized to the endoplasmic reticulum membrane. The enzyme 1-acyl-sn-glycerol-3-phosphate acyltransferase converts LPA into phosphatidic acid (1,2-diacyl-sn-glycerol 3-phosphate) by esterifying an acyl-group to the sn-2 position of the glycerol backbone. Next, magnesium-dependent phosphatidate phosphatase catalyzes the conversion of phosphatidic acid into diacylglycerol. Last, the enzyme diacylglycerol O-acyltransferase synthesizes triacylglycerol from diacylglycerol and a fatty acyl-CoA.

Reactions among these elements:
1. Dihydroxyacetone phosphate + NADH => Glycerol 3-phosphate + NAD; catalyst: Glycerol-3-phosphate dehydrogenase [NAD(+)], cytoplasmic (Gpd1)
2. Isoeicosanoyl-CoA + Glycerol 3-phosphate => Coenzyme A + LysoPA(i-20:0/0:0); catalyst: Glycerol-3-phosphate acyltransferase (Gpam)
3. LysoPA(i-20:0/0:0) + Anteisoheneicosanoyl-CoA => Coenzyme A + PA(i-20:0/a-21:0); catalyst: 1-Acyl-sn-glycerol-3-phosphate acyltransferase
4. PA(i-20:0/a-21:0) + Water => DG(i-20:0/a-21:0/0:0) + Phosphate; catalyst: Phosphatidate phosphatase
5. DG(i-20:0/a-21:0/0:0) + Decanoyl-CoA => TG(i-20:0/a-21:0/10:0) + Coenzyme A; catalyst: Diacylglycerol O-acyltransferase

Proteins:
Glycerol-3-phosphate dehydrogenase [NAD(+)], cytoplasmic (Gpd1, P13707)

Metabolites:
Anteisoheneicosanoyl-CoA; Coenzyme A; Decanoyl-CoA; DG(i-20:0/a-21:0/0:0); Dihydroxyacetone phosphate; Glycerol 3-phosphate; Hydrogen Ion; Isoeicosanoyl-CoA; LysoPA(i-20:0/0:0); NAD; NADH; PA(i-20:0/a-21:0); Phosphate; TG(i-20:0/a-21:0/10:0); Water

References:
PMID 3027100, PMID 3755721, PMID 3015943, PMID 1721057, PMID 16682971, PMID 16141072, PMID 9299423, PMID 14656967, PMID 15367102, PMID 11792863, PMID 11138012, PMID 9789033

Pathway: De Novo Triacylglycerol Biosynthesis TG(i-20:0/a-21:0/10:0) (SMP0147762, PW149431)